A KEGG organism pathway
Organism: Selenomonas sp. oral taxon 136 (Prokaryotes > Bacteria > other Bacillota > Selenomonas)
Genes are placed on KEGG's reference pathway by orthology. The organism may not use every step.

## Reaction sequence 1
(1) Uroporphyrinogen III => Precorrin 2. 2 S-Adenosyl-L-methionine + Uroporphyrinogen III <=> 2 S-Adenosyl-L-homocysteine + Precorrin 2 (R03194, EC 2.1.1.107). Catalysed by uroporphyrinogen III methyltransferase / synthase: AXE86_00100.
(2) Precorrin 2 => Sirohydrochlorin. Precorrin 2 + NAD+ <=> Sirohydrochlorin + NADH + H+ (R03947, EC 1.3.1.76). Catalysed by precorrin-2 dehydrogenase: AXE86_00115.
(3) Sirohydrochlorin => Cobalt-sirohydrochlorin. Sirohydrochlorin + Cobalt ion <=> Cobalt-sirohydrochlorin + 2 H+ (R05807, EC 4.99.1.3). Catalysed by sirohydrochlorin cobaltochelatase: AXE86_02145.
(4) Cobalt-sirohydrochlorin => Cobalt-factor III. Cobalt-sirohydrochlorin + S-Adenosyl-L-methionine <=> Cobalt-factor III + S-Adenosyl-L-homocysteine (R05808, EC 2.1.1.151). Catalysed by precorrin-2/cobalt-factor-2 C20-methyltransferase: AXE86_04435.
(5) Cobalt-factor III => Cobalt-precorrin 4. S-Adenosyl-L-methionine + Cobalt-factor III + Reduced acceptor <=> S-Adenosyl-L-homocysteine + Cobalt-precorrin 4 + Acceptor (R11580, EC 2.1.1.272). Catalysed by precorrin-3B C17-methyltransferase / cobalt-factor III methyltransferase: cbiH (AXE86_09980).
(6) Cobalt-precorrin 4 => Cobalt-precorrin 5A. Cobalt-precorrin 4 + S-Adenosyl-L-methionine <=> Cobalt-precorrin 5A + S-Adenosyl-L-homocysteine (R05810, EC 2.1.1.271). Catalysed by precorrin-4/cobalt-precorrin-4 C11-methyltransferase: cbiF (AXE86_09970).
(7) Cobalt-precorrin 5A => Cobalt-precorrin 5B. Cobalt-precorrin 5A + H2O <=> Cobalt-precorrin 5B + Acetaldehyde (R07772, EC 3.7.1.12). Catalysed by cobalt-precorrin 5A hydrolase: AXE86_09975.
(8) Cobalt-precorrin 5B => Cobalt-precorrin 6. Cobalt-precorrin 5B + S-Adenosyl-L-methionine <=> Cobalt-precorrin 6 + S-Adenosyl-L-homocysteine (R07773, EC 2.1.1.195). Catalysed by cobalt-precorrin-5B (C1)-methyltransferase: AXE86_09955.
(9) Cobalt-precorrin 6 => Cobalt-dihydro-precorrin 6. Cobalt-precorrin 6 + NADH + H+ <=> Cobalt-dihydro-precorrin 6 + NAD+ (R05812, EC 1.3.1.106). Catalysed by precorrin-6A/cobalt-precorrin-6A reductase: AXE86_09985.
(10) Cobalt-dihydro-precorrin 6 => Cobalt-precorrin 7. Cobalt-dihydro-precorrin 6 + S-Adenosyl-L-methionine <=> Cobalt-precorrin 7 + S-Adenosyl-L-homocysteine + CO2 (R07774, EC 2.1.1.196). Catalysed by cobalt-precorrin-6B (C15)-methyltransferase: AXE86_09965.
(11) Cobalt-precorrin 7 => Cobalt-precorrin 8. Cobalt-precorrin 7 + S-Adenosyl-L-methionine <=> Cobalt-precorrin 8 + S-Adenosyl-L-homocysteine (R07775, EC 2.1.1.289). Catalysed by cobalt-precorrin-7 (C5)-methyltransferase: AXE86_09960.
(12) Cobalt-precorrin 8 <=> Cobyrinate (R05814, EC 5.4.99.60). Catalysed by precorrin-8X/cobalt-precorrin-8 methylmutase: AXE86_09990.
(13) Cobyrinate => Cob(II)yrinate a,c diamide. Cobyrinate + 2 L-Glutamine + 2 ATP + 2 H2O <=> Cob(II)yrinate a,c diamide + 2 L-Glutamate + 2 ADP + 2 Orthophosphate (R05815, EC 6.3.5.11). Catalysed by cobyrinic acid a,c-diamide synthase: AXE86_09995.

## Reaction sequence 2
(1) Siroheme => 12,18-Didecarboxysiroheme. Siroheme <=> 12,18-Didecarboxysiroheme + 2 CO2 (R12000, EC 4.1.1.111). Catalysed by siroheme decarboxylase: AXE86_01325, AXE86_01330.
(2) 12,18-Didecarboxysiroheme <=> Fe-coproporphyrin III (R12001). Catalysed by Fe-coproporphyrin III synthase: AXE86_04370.
(3) Fe-coproporphyrin III => Heme. Fe-coproporphyrin III + 2 S-Adenosyl-L-methionine <=> Heme + 2 CO2 + 2 5'-Deoxyadenosine + 2 L-Methionine (R12002, EC 1.3.98.6). Catalysed by AdoMet-dependent heme synthase: AXE86_04365.

## Reaction sequence 3 (genes listed for only part of it)
(1) Cob(II)yrinate a,c diamide => Adenosyl cobyrinate a,c diamide. 2 ATP + 2 Cob(II)yrinate a,c diamide + [Reduced NADPH---hemoprotein reductase] <=> 2 Triphosphate + 2 Adenosyl cobyrinate a,c diamide + [Oxidized NADPH---hemoprotein reductase] (R12184, EC 2.5.1.17). Catalysed by cob(I)alamin adenosyltransferase: AXE86_03200; cob(I)alamin adenosyltransferase: AXE86_11300, AXE86_11335.
(2) Adenosyl cobyrinate a,c diamide => Adenosyl cobyrinate hexaamide. Adenosyl cobyrinate a,c diamide + 4 L-Glutamine + 4 ATP + 4 H2O <=> Adenosyl cobyrinate hexaamide + 4 L-Glutamate + 4 Orthophosphate + 4 ADP (R05225, EC 6.3.5.10). Catalysed by adenosylcobyric acid synthase: AXE86_10005.
(3) Adenosyl cobyrinate hexaamide => Adenosyl cobinamide. Reaction R07302. No gene is listed for this step.
(4) Adenosyl cobinamide => Adenosyl cobinamide phosphate. Adenosyl cobinamide + ATP <=> Adenosyl cobinamide phosphate + ADP (R05221, EC 2.7.1.156). Catalysed by adenosylcobinamide kinase / adenosylcobinamide-phosphate guanylyltransferase: AXE86_10000. Alternatively: Adenosyl cobinamide + GTP <=> Adenosyl cobinamide phosphate + GDP (R06558, EC 2.7.1.156). Catalysed by adenosylcobinamide kinase / adenosylcobinamide-phosphate guanylyltransferase: AXE86_10000.
(5) Adenosyl cobinamide phosphate => Adenosine-GDP-cobinamide. Adenosyl cobinamide phosphate + GTP <=> Adenosine-GDP-cobinamide + Diphosphate (R05222, EC 2.7.7.62). Catalysed by adenosylcobinamide kinase / adenosylcobinamide-phosphate guanylyltransferase: AXE86_10000.
(6) New starting compound: Dimethylbenzimidazole => N1-(5-Phospho-alpha-D-ribosyl)-5,6-dimethylbenzimidazole. Nicotinate D-ribonucleotide + Dimethylbenzimidazole <=> Nicotinate + N1-(5-Phospho-alpha-D-ribosyl)-5,6-dimethylbenzimidazole + H+ (R04148, EC 2.4.2.21). Catalysed by nicotinate-nucleotide--dimethylbenzimidazole phosphoribosyltransferase: AXE86_00830.
(7) N1-(5-Phospho-alpha-D-ribosyl)-5,6-dimethylbenzimidazole => alpha-Ribazole. N1-(5-Phospho-alpha-D-ribosyl)-5,6-dimethylbenzimidazole + H2O <=> alpha-Ribazole + Orthophosphate (R04594, EC 3.1.3.73). Catalysed by alpha-ribazole phosphatase: AXE86_10025.
(8) Adenosine-GDP-cobinamide + alpha-Ribazole => Cobamide coenzyme. Cobamide coenzyme + GMP <=> Adenosine-GDP-cobinamide + alpha-Ribazole (R05223, EC 2.7.8.26). Catalysed by adenosylcobinamide-GDP ribazoletransferase: AXE86_10015.

## Reaction sequence 4 (genes listed for only part of it)
(1) Uroporphyrinogen III => Precorrin 2. Reaction R03194 (AXE86_00100), as in step 1 of reaction sequence 1.
(2) Precorrin 2 => Precorrin 3A. S-Adenosyl-L-methionine + Precorrin 2 <=> S-Adenosyl-L-homocysteine + Precorrin 3A + H+ (R03948, EC 2.1.1.130). Catalysed by precorrin-2/cobalt-factor-2 C20-methyltransferase: AXE86_04435.
(3) Precorrin 3A => Precorrin 3B. Reaction R05217. No gene is listed for this step.
(4) Precorrin 3B => Precorrin 4. S-Adenosyl-L-methionine + Precorrin 3B <=> S-Adenosyl-L-homocysteine + Precorrin 4 (R05180, EC 2.1.1.131). Catalysed by precorrin-3B C17-methyltransferase / cobalt-factor III methyltransferase: cbiH.
(5) Precorrin 4 => Precorrin 5. S-Adenosyl-L-methionine + Precorrin 4 <=> S-Adenosyl-L-homocysteine + Precorrin 5 (R05181, EC 2.1.1.133). Catalysed by precorrin-4/cobalt-precorrin-4 C11-methyltransferase: cbiF.
(6) Precorrin 5 => Precorrin 6X. Reaction R05219. No gene is listed for this step.
(7) Precorrin 6X => Precorrin 6Y. Precorrin 6Y + NADP+ <=> Precorrin 6X + NADPH + H+ (R05150, EC 1.3.1.54). Catalysed by precorrin-6A/cobalt-precorrin-6A reductase: AXE86_09985.
(8) Precorrin 6Y => Precorrin 8X. Reaction R05149. No gene is listed for this step.
(9) Precorrin 8X <=> Hydrogenobyrinate (R05177, EC 5.4.99.61). Catalysed by precorrin-8X/cobalt-precorrin-8 methylmutase: AXE86_09990.
(10) Hydrogenobyrinate => Hydrogenobyrinate a,c diamide. Hydrogenobyrinate + 2 L-Glutamine + 2 ATP + 2 H2O <=> Hydrogenobyrinate a,c diamide + 2 Orthophosphate + 2 L-Glutamate + 2 ADP (R05224, EC 6.3.5.9). Catalysed by cobyrinic acid a,c-diamide synthase: AXE86_09995.
(11) Hydrogenobyrinate a,c diamide => Cob(II)yrinate a,c diamide. Hydrogenobyrinate a,c diamide + Cobalt ion + ATP + H2O <=> Cob(II)yrinate a,c diamide + Orthophosphate + ADP + H+ (R05227, EC 6.6.1.2). Catalysed by cobaltochelatase CobN: AXE86_01950.

## Reaction sequence 5 (genes listed for only part of it)
(1) L-Glutamate => L-Glutamyl-tRNA(Glu). tRNA(Glu) + L-Glutamate + ATP <=> L-Glutamyl-tRNA(Glu) + Diphosphate + AMP (R05578, EC 6.1.1.17). Catalysed by glutamyl-tRNA synthetase: AXE86_08115.
(2) L-Glutamyl-tRNA(Glu) => (S)-4-Amino-5-oxopentanoate. L-Glutamyl-tRNA(Glu) + NADPH + H+ <=> (S)-4-Amino-5-oxopentanoate + tRNA(Glu) + NADP+ (R04109, EC 1.2.1.70). Catalysed by glutamyl-tRNA reductase: AXE86_00110.
(3) (S)-4-Amino-5-oxopentanoate => 5-Aminolevulinate. 5-Aminolevulinate <=> (S)-4-Amino-5-oxopentanoate (R02272, EC 5.4.3.8). Catalysed by glutamate-1-semialdehyde 2,1-aminomutase: AXE86_00090.
(4) 5-Aminolevulinate => Porphobilinogen. 2 5-Aminolevulinate <=> Porphobilinogen + 2 H2O (R00036, EC 4.2.1.24). Catalysed by porphobilinogen synthase: AXE86_00095.
(5) Porphobilinogen => Hydroxymethylbilane. 4 Porphobilinogen + H2O <=> Hydroxymethylbilane + 4 Ammonia (R00084, EC 2.5.1.61). Catalysed by hydroxymethylbilane synthase: AXE86_00105.
(6) Hydroxymethylbilane => Uroporphyrinogen III. Hydroxymethylbilane <=> Uroporphyrinogen III + H2O (R03165, EC 4.2.1.75). Catalysed by uroporphyrinogen III methyltransferase / synthase: AXE86_00100.
(7) Uroporphyrinogen III => Coproporphyrinogen III. Uroporphyrinogen III <=> Coproporphyrinogen III + 4 CO2 (R03197, EC 4.1.1.37). Catalysed by uroporphyrinogen decarboxylase: AXE86_03710.
(8) Coproporphyrinogen III => Protoporphyrinogen IX. Reaction R03220 or R06895. No gene is listed for this step.
(9) Protoporphyrinogen IX => Protoporphyrin. Reaction R03222 or R09489 or R12605. No gene is listed for this step.
(10) Protoporphyrin => Heme. Reaction R00310. No gene is listed for this step.

## Further reactions
Cob(I)yrinate a,c diamide => Adenosyl cobyrinate a,c diamide. Cob(I)yrinate a,c diamide + ATP <=> Adenosyl cobyrinate a,c diamide + Triphosphate (R05220, EC 2.5.1.17). Catalysed by cob(I)alamin adenosyltransferase: AXE86_03200; cob(I)alamin adenosyltransferase: AXE86_11300, AXE86_11335.
Uroporphyrinogen I => Coproporphyrinogen I. Uroporphyrinogen I <=> Coproporphyrinogen I + 4 CO2 (R04972, EC 4.1.1.37). Catalysed by uroporphyrinogen decarboxylase: AXE86_03710.
Protoporphyrin => Magnesium protoporphyrin. ATP + Protoporphyrin + Magnesium cation + H2O <=> ADP + Orthophosphate + Magnesium protoporphyrin + 2 H+ (R03877, EC 6.6.1.1). Catalysed by magnesium chelatase subunit D: AXE86_01955; magnesium chelatase subunit I: AXE86_01960.
Cob(I)alamin => Cobamide coenzyme. ATP + Cob(I)alamin <=> Triphosphate + Cobamide coenzyme (R01492, EC 2.5.1.17). Catalysed by cob(I)alamin adenosyltransferase: AXE86_03200; cob(I)alamin adenosyltransferase: AXE86_11300, AXE86_11335.
L-Threonine => L-Threonine O-3-phosphate. L-Threonine + ATP <=> L-Threonine O-3-phosphate + ADP (R06531, EC 2.7.1.177). Catalysed by L-threonine kinase: AXE86_10020.
Cobinamide => Adenosyl cobinamide. ATP + Cobinamide <=> Triphosphate + Adenosyl cobinamide (R07268, EC 2.5.1.17). Catalysed by cob(I)alamin adenosyltransferase: AXE86_03200; cob(I)alamin adenosyltransferase: AXE86_11300, AXE86_11335.

## Compounds on the reference map, across all species
L-Glutamate; Heme; Glycine; L-Threonine; Cobamide coenzyme; 5-Aminolevulinate; Bilirubin; Biliverdin; Cytochrome c; Cob(II)alamin; Siroheme; Cob(I)alamin; Porphobilinogen; Aquacob(III)alamin; Hydroxymethylbilane; Uroporphyrinogen III; Protoporphyrinogen IX; Hemoglobin; Chlorophyllide; Protoporphyrin; Precorrin 2; Uroporphyrin III; 4,5-Dioxopentanoate; Cyanocobalamin; Protochlorophyllide; L-Glutamyl-tRNA(Glu); Transferrin[Fe(II)]2; Dimethylbenzimidazole; Transferrin[Fe(III)]2; (R)-1-Aminopropan-2-ol; Coproporphyrinogen III; Aminoimidazole ribotide; Magnesium protoporphyrin; (S)-4-Amino-5-oxopentanoate; D-1-Aminopropan-2-ol O-phosphate; Magnesium protoporphyrin monomethyl ester; N1-(5-Phospho-alpha-D-ribosyl)-5,6-dimethylbenzimidazole; Chlorophyll a; Chlorophyll b; Uroporphyrinogen I; Uroporphyrin I; Coproporphyrinogen I; Coproporphyrin I; Coproporphyrin III; Precorrin 3A; Cobyrinate; Cobinamide; alpha-Ribazole; Coenzyme F430; Sirohydrochlorin; Apoferritin; Apotransferrin; Oxyhemoglobin; Myoglobin; Cytochrome a; Catalase; Peroxidase; (3Z)-Phycocyanobilin; Bilirubin beta-diglucuronide; L-Urobilinogen; I-Urobilinogen; D-Urobilinogen; L-Urobilin; Urobilin; D-Urobilin; Pheophytin a; Bacteriopheophytin; (3Z)-Phycoerythrobilin; (3Z)-Phytochromobilin; Precorrin 6Y; Precorrin 6X; Hydrogenobyrinate; Precorrin 3B; Precorrin 4; Precorrin 8X; Precorrin 5; Hydrogenobyrinate a,c diamide; Cob(II)yrinate a,c diamide; Cob(I)yrinate a,c diamide; Adenosyl cobyrinate a,c diamide; Adenosyl cobyrinate hexaamide; Adenosyl cobinamide; Adenosyl cobinamide phosphate; Adenosine-GDP-cobinamide; Bacteriochlorophyll a; Bacteriochlorophyll b; Cobalt-sirohydrochlorin; Cobalt-precorrin 4; Cobalt-precorrin 6; Cobalt-dihydro-precorrin 6; Cobalt-precorrin 8; 15,16-Dihydrobiliverdin; 13(1)-Hydroxy-magnesium-protoporphyrin IX 13-monomethyl ester; 13(1)-Oxo-magnesium-protoporphyrin IX 13-monomethyl ester; Divinylprotochlorophyllide; Divinyl chlorophyllide a; Divinylchlorophyll a; Zn-Bacteriochlorophyll a; L-Threonine O-3-phosphate; Fe2+; Fe3+; Heme A; Heme O; Cobalt-precorrin 5A; Cobalt-precorrin 5B; Cobalt-precorrin 7; 7(1)-Hydroxychlorophyllide a; Chlorophyllide b; Cobalt-factor III; Pheophorbide a; Red chlorophyll catabolite; Pyropheophorbide a; Primary fluorescent chlorophyll catabolite; 7(1)-Hydroxychlorophyll a; 3-Vinylbacteriochlorophyllide a; 3-Hydroxyethylbacteriochlorophyllide a; 3-Hydroxyethylchlorophyllide a; Bacteriochlorophyllide a; Bacteriochlorophyllide b; 8-Ethyl-12-methyl-3-vinylbacteriochlorophyllide d; Bacteriochlorophyllide d; Bacteriochlorophyllide c; Bacteriochlorophyll d; Bacteriochlorophyll c; Ferritin; 5-Oxo-delta-bilirubin; Geranylgeranyl bacteriochlorophyllide a; Fe-coproporphyrin III; 8,12-Diethyl-3-vinylbacteriochlorophyllide d; 12-Ethyl-8-propyl-3-vinylbacteriochlorophyllide d; 12-Ethyl-8-isobutyl-3-vinylbacteriochlorophyllide d; 8-Ethyl-12-methylbacteriochlorophyllide d; 8,12-Diethylbacteriochlorophyllide d; 12-Ethyl-8-propylbacteriochlorophyllide d; 12-Ethyl-8-isobutylbacteriochlorophyllide d; Geranylgeranyl bacteriochlorophyllide b; Nickel-sirohydrochlorin; Nickel-sirohydrochlorin a,c-diamide; 15,17(3)-Seco-F430-17(3)-acid; Bacteriochlorophyllide e; Biliverdin-IX-delta; Biliverdin-IX-beta; 5-Hydroxybenzimidazole; 12,18-Didecarboxysiroheme; Dihydro-heme d1; Heme d1; 5-Methoxybenzimidazole; 5-Methoxy-6-methylbenzimidazole

The pathway described above: Porphyrin metabolism - Selenomonas sp. oral taxon 136
KEGG pathway selo00860
Class: Metabolism > Metabolism of cofactors and vitamins

Porphyrins are a group of chemical compounds with the backbone ring structure consisting of four linked pyrrole units. Metal complexes of porphyrins, as well as those of corrinoids with the one-carbon shorter ring structure, play important biological roles. They include iron-containing heme, magnesium-containing chlorophyll, nickel-containing coenzyme F430 and cobalt-containing cobamide (such as vitamin B12 coenzyme) as shown in this map.

## Modules complete in this genome
Heme biosynthesis, archaea, siroheme => heme (M00847)
Cobalamin biosynthesis, anaerobic, uroporphyrinogen III => sirohydrochlorin => cobyrinate a,c-diamide (M00924)

## Related pathways
Purine metabolism; Alanine, aspartate and glutamate metabolism; Glycine, serine and threonine metabolism; Riboflavin metabolism
